One subsystem of Lactobacillus aviarius strain UMNLAv5 (Tjmoutinho/Lactobacillus), a genome-scale metabolic model of Ligilactobacillus aviarius: 3 reactions and 2 genes.
The model file names no subsystems; reactions are grouped by the subsystem or pathway that their identifiers have in BiGG, VMH, KEGG or MetaCyc, so a group may be only a fragment of its pathway.

1. Thiamin hydrolase, EC 3.5.99.2
   H2O + Thiamin → H+ + Toxopyrimidine + 4-Methyl-5--2-hydroxyethyl-thiazole  (cytosol)
   Genes: 1606__SBML_DOT2SBML_DOT__peg_._315

2. ATP:thiamin-phosphate phosphotransferase, EC 2.7.4.16
   ATP + H+ + Thiamine phosphate ⇌ ADP + TPP  (cytosol)
   Genes: 1606__SBML_DOT2SBML_DOT__peg_._1410

3. ATP:thiamine diphosphotransferase, EC 2.7.6.2
   ATP + Thiamin → AMP + TPP + H+  (cytosol)

Genes: 1606__SBML_DOT2SBML_DOT__peg_._315, 1606__SBML_DOT2SBML_DOT__peg_._1410

Subsystem: Thiamine metabolism